Sulfur Metabolism in an organism or community that the file does not name
Subsystem of P. fluorescens SBW25 genome-scale model (Fxe/biomodels), a genome-scale metabolic model of an organism or community that the file does not name. It holds 12 reactions.

reaction | equation | compartment | EC | gene rule | PMID
MVRXN_269__MVRXN_270: SsuD2; alkanesulfonate monoxygenase__SsuD; alkanesulfonate monoxygenase | 2-hydroxyethanesulfonate + FADH2 + O2 => FAD + glycolaldehyde + H2O + sulfite | cytoplasm | 1.14.14.5 | - | -
ENZRXN3EM_3450: sulfite reductase-(NADPH) | 3 H2O + hydrogen sulfide + 3 NADP+ <=> 3 H+ + 3 NADPH + sulfite | cytoplasm | 1.8.1.2 | - | -
ENZRXN3EM_1393: phosphoadenosine phosphosulfate reductase | adenosine-3',5'-bisphosphate + an oxidized thioredoxin + sulfite <=> a reduced thioredoxin + phosphoadenosine-5'-phosphosulfate | cytoplasm | 1.8.4.8 | - | -
MVRXN_273: CysQ; 3'-5'-bisphopshate nucleotidase | adenosine-3',5'-bisphosphate + H2O => AMP + phosphate | cytoplasm | 3.1.3.7 | - | -
MVRXN_267__MVRXN_268: SsuD2; alkanesulfonate monoxygenase__SsuD; alkanesulfonate monoxygenase | ethanesulfonate + FADH2 + O2 => acetaldehyde + FAD + H2O + sulfite | cytoplasm | 1.14.14.5 | - | -
ENZRXN3EM_230: FMN reductase | FMN + H+ + NADPH => FMNH2 + NADP+ | cytoplasm | 1.5.1.29 | - | -
MVRXN_265__MVRXN_266: SsuD2; alkanesulfonate monoxygenase__SsuD; alkanesulfonate monoxygenase | FADH2 + methanesulfonate + O2 => FAD + formaldehyde + H2O + sulfite | cytoplasm | 1.14.14.5 | - | -
MVRXN_271__MVRXN_272: SsuD2; alkanesulfonate monoxygenase__SsuD; alkanesulfonate monoxygenase | FADH2 + O2 + pentanesulfonate => FAD + H2O + pentanal + sulfite | cytoplasm | 1.14.14.5 | - | -
ENZRXN3EM_1387__ENZRXN3EM_910: putative sulfurylase__sulfate adenylyltransferase | ATP + sulfate => adenosine 5'-phosphosulfate + diphosphate | cytoplasm | 2.7.7.4 | - | -
ENZRXN3EM_711: adenylyl-sulfate kinase | adenosine 5'-phosphosulfate + ATP => ADP + phosphoadenosine-5'-phosphosulfate | cytoplasm | 2.7.1.25 | - | -
ENZRXN3EM_1032__ENZRXN3EM_81__ENZRXN3EM_985: putative taurine dioxygenase__TauD; taurine catabolism dioxygenase__alpha-ketoglutarate-dependent taurine dioxygenase | alpha-ketoglutarate + O2 + taurine => aminoacetaldehyde + CO2 + succinate + sulfite | cytoplasm | 1.14.11.17 | - | -
ENZRXN3EM_275__ENZRXN3EM_942: thiosulfate sulfurtransferase glpe (ec 2.8.1.1)__thiosulfate sulfurtransferase | hydrogen cyanide + thiosulfate => sulfite + thiocyanate | cytoplasm | 2.8.1.1 | - | -